790_or_mb1_mdr_rdr_dp_mb2_lib_bz_fix (JorgeAEP/JorgeEspejel_MasterThesis): Alternate Carbon and Nitrogen source, Amines and Polyamines Metabolism
Organism: an organism or community that the file does not name
21 reactions and 34 genes.
The model file names no subsystems; reactions are grouped by the subsystem or pathway that their identifiers have in BiGG, VMH, KEGG or MetaCyc, so a group may be only a fragment of its pathway.

1. Betaine-aldehyde dehydrogenase (BETALDHy), EC 1.2.1.8
   Betaine aldehyde + H2O + NADP+ -> Glycine betaine + 2 H+ + NADPH  (cytosol)
   Genes: COMOFD_04379 or COMOFD_05102

2. Glycine betaine demethylase (GBDM)
   Glycine betaine + H2O + O2 -> N,N-Dimethylglycine + Formaldehyde + Hydrogen peroxide  (cytosol)
   Genes: COMOFD_05081 and COMOFD_05082

3. Dimethylglycine dehydrogenase (DMGDH2)
   N,N-Dimethylglycine + H2O + NAD+ <-> Formaldehyde + H+ + NADH + Sarcosine  (cytosol)
   Genes: COMOFD_05075 and COMOFD_05076

4. Sarcosine oxidase  tetrahydrofolate dependent (SARCOX2)
   O2 + Sarcosine + 5,6,7,8-Tetrahydrofolate -> Glycine + Hydrogen peroxide + 5,10-Methylenetetrahydrofolate  (cytosol)
   Genes: COMOFD_05065 and COMOFD_05066 and COMOFD_05067 and COMOFD_05068

5. CHOLINE-SULFATASE-RXN (CHOLSH), EC 3.1.6.6
   Choline sulfate + H2O -> Choline + H+ + Sulfate  (cytosol)
   Genes: COMOFD_05642

6. Carnitine 3 dehydrogenase (CRNDH)
   L-Carnitine + NAD+ -> 3 dehydrocarnitine + H+ + NADH  (cytosol)
   Genes: COMOFD_05091

7. 3 oxoacid CoA transferase  Succinyl CoA dehydrocarnitine (OCOAT4)
   3 dehydrocarnitine + Succinyl-CoA -> 3 dehydrocarnitine coenzyme A + Succinate  (cytosol)
   Genes: COMOFD_01729 and COMOFD_01730

8. Glycine betaine CoA C acetyltransferase (GLYBACT1r)
   CoA + 3 dehydrocarnitine coenzyme A <-> Acetyl-CoA + Glycine betaine coenzyme A  (cytosol)
   Genes: COMOFD_01728 or COMOFD_03545 or COMOFD_05090

9. Glycine betaine CoA thioesterase (GLYBCOAT)
   Glycine betaine coenzyme A + H2O -> CoA + Glycine betaine + H+  (cytosol)
   Genes: COMOFD_05092

10. Putrescine Transaminase  pyruvate (PTRCTA2)
   Putrescine + Pyruvate -> 4-Aminobutanal + L-Alanine  (cytosol)
   Genes: COMOFD_05260

11. Gamma glutamyl delta amino valeric acid hydrolase (GG15DAPAH)
   Gamma glutamyl gamma delta Aminovalerate acid + H2O -> 5-Aminopentanoate + L-Glutamate  (cytosol)
   Genes: COMOFD_01181 or COMOFD_03011

12. Gamma glutamyl cadaverine synthase (GG15DAPS)
   1,5-Diaminopentane + ATP + L-Glutamate -> ADP + Gamma glutamyl cadaverine synthase + H+ + Phosphate  (cytosol)
   Genes: COMOFD_00733 or COMOFD_01681 or COMOFD_02255 or COMOFD_03010 or COMOFD_04176 or COMOFD_05261 or COMOFD_05263

13. Gamma glutamyl cadaverine oxidase (GG15DAPO)
   Gamma glutamyl cadaverine synthase + H2O + O2 -> Gamma glutamyl delta Aminopentanal + Hydrogen peroxide + Ammonium  (cytosol)
   Genes: COMOFD_01463 or COMOFD_01679 or COMOFD_02253 or COMOFD_02993 or COMOFD_05480

14. Gamma glutamyl delta aminovalerate dehydrogenase (GG15DAPDxr)
   Gamma glutamyl delta Aminopentanal + H2O + NAD+ <-> Gamma glutamyl gamma delta Aminovalerate acid + 2 H+ + NADH  (cytosol)
   Genes: COMOFD_05485

15. Gamma glutamyl diaminopropane synthase (GGDAPS)
   1 3 Diaminopropane + ATP + L-Glutamate -> ADP + Gamma glutamyl diaminopropane + H+ + Phosphate  (cytosol)
   Genes: COMOFD_00733 or COMOFD_01681 or COMOFD_02255 or COMOFD_03010 or COMOFD_04176 or COMOFD_05261 or COMOFD_05263

16. Gamma glutamyl diaminopropane oxidase (GGDAPO)
   Gamma glutamyl diaminopropane + H2O + O2 -> Gamma glutamyl beta Aminopropion aldehyde + Hydrogen peroxide + Ammonium  (cytosol)
   Genes: COMOFD_02993

17. Gamma glutamyl beta aminopropionate dehydrogenase (GGDAPDxr)
   Gamma glutamyl beta Aminopropion aldehyde + H2O + NAD+ <-> Gamma glutamyl gamma beta Aminopropionate + 2 H+ + NADH  (cytosol)
   Genes: COMOFD_05485

18. Gamma glutamyl beta aminopropionic acid hydrolase (GGDAPAH)
   Gamma glutamyl gamma beta Aminopropionate + H2O -> Beta-Alanine + L-Glutamate  (cytosol)
   Genes: COMOFD_01181 or COMOFD_03011

19. Gamma glutamyl spermidine synthase (GGSPMDS)
   ATP + L-Glutamate + Spermidine -> ADP + Gamma glutamyl spermidine + H+ + Phosphate  (cytosol)
   Genes: COMOFD_02255

20. Gamma glutamyl spermidine oxidase (GGSPMDO)
   Gamma glutamyl spermidine + H2O + O2 -> 1 3 Diaminopropane + Gamma-glutamyl-gamma-butyraldehyde + Hydrogen peroxide  (cytosol)
   Genes: COMOFD_01463 or COMOFD_01679 or COMOFD_02253 or COMOFD_02993 or COMOFD_05480

21. Gamma glutamyl gamma aminobutyric acid dehydrogenase (GGGABADxr)
   Gamma-glutamyl-gamma-butyraldehyde + H2O + NAD+ <-> Gamma-glutamyl-gamma aminobutyric acid + 2 H+ + NADH  (cytosol)
   Genes: COMOFD_05485

Genes: COMOFD_04379, COMOFD_05102, COMOFD_05642, COMOFD_05091, COMOFD_05075, COMOFD_05076, COMOFD_05081, COMOFD_05082, COMOFD_01181, COMOFD_03011, COMOFD_05485, COMOFD_01463, COMOFD_01679, COMOFD_02253, COMOFD_02993, COMOFD_05480, COMOFD_00733, COMOFD_01681, COMOFD_02255, COMOFD_03010, COMOFD_04176, COMOFD_05261, COMOFD_05263, COMOFD_01728, COMOFD_03545, COMOFD_05090, COMOFD_05092, COMOFD_01729, COMOFD_01730, COMOFD_05260, COMOFD_05065, COMOFD_05066, COMOFD_05067, COMOFD_05068